A KEGG organism pathway
Organism: Oryza sativa japonica (Japanese rice) (RAPDB) (Eukaryotes > Plants > Monocots > Grass family)
Genes are placed on KEGG's reference pathway by orthology. The organism may not use every step.

Reactions:
* Delta1-Piperideine-2-carboxylate => L-Pipecolate. L-Pipecolate + NAD+ <=> Delta1-Piperideine-2-carboxylate + NADH + H+ (R02201, EC 1.5.1.1). Catalysed by 1-piperideine-2-carboxylate/1-pyrroline-2-carboxylate reductase [NAD(P)H]: Os10g0533200.
* Delta1-Piperideine-2-carboxylate => L-Pipecolate. L-Pipecolate + NADP+ <=> Delta1-Piperideine-2-carboxylate + NADPH + H+ (R02203, EC 1.5.1.1). Catalysed by 1-piperideine-2-carboxylate/1-pyrroline-2-carboxylate reductase [NAD(P)H]: Os10g0533200.
* Cadaverine => 5-Aminopentanal. Cadaverine + H2O + Oxygen <=> 5-Aminopentanal + Ammonia + Hydrogen peroxide (R06740, EC 1.4.3.21). Catalysed by primary-amine oxidase: Os04g0269600, (RAP-DB) Os04g0476100 (Os04g0476100), (RAP-DB) Os06g0338200 (Os06g0338200), (RAP-DB) Os06g0338700 (Os06g0338700), (RAP-DB) Os07g0572100 (Os07g0572100).
* L-Phenylalanine <=> Phenylpyruvate. L-Phenylalanine + 2-Oxoglutarate <=> Phenylpyruvate + L-Glutamate (R00694, EC 2.6.1.1, 2.6.1.5, 2.6.1.9). Catalysed by aspartate aminotransferase, chloroplastic: (RAP-DB) Os02g0797500 (Os02g0797500); tyrosine aminotransferase: Os02g0302400, (RAP-DB) Os02g0302700 (Os02g0302700), (RAP-DB) Os06g0345200 (Os06g0345200), (RAP-DB) Os11g0552000 (Os11g0552000); histidinol-phosphate aminotransferase: Os02g0709200; aspartate aminotransferase, cytoplasmic: (RAP-DB) Os01g0760600 (Os01g0760600); aspartate aminotransferase, mitochondrial: (RAP-DB) Os02g0236000 (Os02g0236000), (RAP-DB) Os06g0548000 (Os06g0548000); bifunctional aspartate aminotransferase and glutamate/aspartate-prephenate aminotransferase: (RAP-DB) Os01g0871300 (Os01g0871300).
* N-Methylputrescine => 1-Methylpyrrolinium. N-Methylputrescine + Oxygen + H+ <=> 1-Methylpyrrolinium + Hydrogen peroxide + Ammonia (R04027, EC 1.4.3.21). Catalysed by primary-amine oxidase: Os04g0269600, (RAP-DB) Os04g0476100, (RAP-DB) Os06g0338200, (RAP-DB) Os06g0338700, (RAP-DB) Os07g0572100.
* Tropinone => Tropine. Tropine + NADP+ <=> Tropinone + NADPH + H+ (R02832, EC 1.1.1.206). Catalysed by tropinone reductase I: Os01g0930900, Os01g0931000, Os03g0268900, Os03g0269000, Os03g0269100, Os04g0269100, Os11g0438700, Os11g0439100, Os11g0443700, Os11g0652900, Os11g0654400.
* Links Nicotinate and N-Methylnicotinate. S-Adenosyl-L-methionine + Nicotinate <=> S-Adenosyl-L-homocysteine + N-Methylnicotinate (R01721, EC 2.1.1.7). Catalysed by nicotinate N-methyltransferase: Os02g0823400.

This pathway is Tropane, piperidine and pyridine alkaloid biosynthesis - Oryza sativa japonica (Japanese rice) (RAPDB).
KEGG pathway dosa00960
Class: Metabolism > Biosynthesis of other secondary metabolites
